One subsystem of Path2Models BMID000000140875, a genome-scale metabolic model of Aeromonas salmonicida (strain A449): 3 reactions and 5 genes.
The model assigns no subsystems; reactions are grouped by the KEGG pathway of their KEGG reaction, so a group may be only a fragment of its pathway. Arrows are two-way because the pipeline did not curate directions.

reaction | equation | compartment | EC | gene rule | PMID
L-ribulose-5-phosphate 4-epimerase | D-xylulose 5-phosphate(2-) <=> L-ribulose 5-phosphate(2-) | intracellular | 5.1.3.4 | ASA_2398 | -
UDP-glucose:NAD+ 6-oxidoreductase | H2O + UDP-D-glucose(2-) + 2 NAD(+) <=> 3 H(+) + 2 NADH(2-) + UDP-alpha-D-glucuronate(3-) | intracellular | 1.1.1.22 | ASA_3306 | -
R07671 | ascorbate + Protein N(pi)-phospho-L-histidine <=> Protein histidine + L-ascorbate-6-phosphate | intracellular | 2.7.1.69 | ASA_4216 or ASA_4217 or ASA_4218 | -

Genes: ASA_2398, ASA_3306, ASA_4216, ASA_4217, ASA_4218

Subsystem: Ascorbate and aldarate metabolism